One subsystem of AGORA2 Helicobacter pylori GAM252Bi, a genome-scale metabolic model of Helicobacter pylori GAM252Bi, version 2.01: 4 reactions and 3 genes.
Reactions are grouped by the subsystem they have in other AGORA2 strains.

1. GTP:alpha-D-glucose-1-phosphate guanylyltransferase
   D-Glucose 1-phosphate + GTP + H+ → GDP-glucose + Diphosphate  (cytoplasm)
   Genes: WP_001949873.1 or HMPREF1413_RS07575

2. Glucose-1-Phosphate Thymidylyltransferase, EC 2.7.7.24
   dTTP + D-Glucose 1-phosphate + H+ → dTDP-glucose(2-) + Diphosphate  (cytoplasm)

3. DTDPglucose 4, 6-Dehydratase, EC 4.2.1.46
   dTDP-glucose(2-) → dTDP-4-dehydro-6-deoxy-alpha-D-glucose(2-) + H2O  (cytoplasm)

4. UDP-4-amino-4-deoxy-L-arabinose--oxoglutarate aminotransferase
   L-glutamate + UDP-4-ketopentose ⇌ 2-Oxoglutarate + UDP-4-amino-4-deoxy-L-arabinose  (cytoplasm)
   Genes: WP_001949190.1

Genes: WP_001949873.1, HMPREF1413_RS07575, WP_001949190.1

Subsystem: Nucleotide sugar metabolism